Anaplasma marginale str. St. Maries SEED model (ModelSEED/ProjectNotebooks): Reactions with no subsystem (part 2 of 3)
Organism: Anaplasma marginale str. St. Maries
434 reactions and 209 genes.

- 2 H+ + Dianteisoheptadecanoylphosphatidylserine <-> CO2 + Dianteisoheptadecanoylphosphatidylethanolamine in the cytosol. anteisoheptadecanoyl-phosphatidylserine decarboxylase (EC 4.1.1.65), encoded by peg.493.
- Glycerol-3-phosphate + CDP-1,2-dianteisoheptadecanoylglycerol <-> CMP + Dianteisoheptadecanoylphosphatidylglycerophosphate in the cytosol. anteisoheptadecanoyl-CDPdiacylglycerol:sn-glycerol-3-phosphate 3-phosphatidyltransferase (EC 2.7.8.5), encoded by INITIAL GAP FILLING.
- H2O + Dianteisoheptadecanoylphosphatidylglycerophosphate -> Phosphate + H+ + Dianteisoheptadecanoylphosphatidylglycerol in the cytosol. anteisoheptadecanoyl-Phosphatidylglycerophosphate phosphohydrolase (EC 3.1.3.27), encoded by peg.430.
- Glycerol-3-phosphate + fa12coa -> CoA + 1-anteisoheptadecanoyl-sn-glycerol 3-phosphate in the cytosol. anteisoheptadecanoyl-glycerol-3-phosphate O-acyltransferase (EC 2.3.1.15), encoded by peg.612 and peg.921.
- CoA + 12-methyl-tetra-decanoyl-ACP <-> fa4coa + ACP in the cytosol. 12-methyl-tetra-decanoyl-ACP:[acyl-carrier-protein] transferase (EC 2.3.1.0), encoded by peg.126.
- Glycerol-3-phosphate + fa4coa -> CoA + 1-anteisopentadecanoyl-sn-glycerol 3-phosphate in the cytosol. anteisopentadecanoyl-glycerol-3-phosphate O-acyltransferase (EC 2.3.1.15), encoded by peg.612 and peg.921.
- fa4coa + 1-anteisopentadecanoyl-sn-glycerol 3-phosphate -> CoA + 1,2-dianteisopentadecanoyl-sn-glycerol 3-phosphate in the cytosol. anteisopentadecanoyl-1-acylglycerol-3-phosphate O-acyltransferase (EC 2.3.1.51), encoded by peg.878.
- CTP + 1,2-dianteisopentadecanoyl-sn-glycerol 3-phosphate <-> PPi + CDP-1,2-dianteisopentadecanoylglycerol in the cytosol. anteisopentadecanoyl-phosphatidate cytidylyltransferase (EC 2.7.7.41), encoded by peg.169.
- L-Serine + CDP-1,2-dianteisopentadecanoylglycerol -> CMP + H+ + Dianteisopentadecanoylphosphatidylserine in the cytosol. anteisopentadecanoyl-CDPdiacylglycerol-serine O-phosphatidyltransferase (EC 2.7.8.8), encoded by peg.460.
- 2 H+ + Dianteisopentadecanoylphosphatidylserine <-> CO2 + Dianteisopentadecanoylphosphatidylethanolamine in the cytosol. anteisopentadecanoyl-phosphatidylserine decarboxylase (EC 4.1.1.65), encoded by peg.493.
- CoA + 15-methyl-hexa-decanoyl-ACP <-> fa11coa + ACP in the cytosol. 15-methyl-hexa-decanoyl-ACP:[acyl-carrier-protein] transferase (EC 2.3.1.0), encoded by peg.126.
- Glycerol-3-phosphate + fa11coa -> CoA + 1-isoheptadecanoyl-sn-glycerol 3-phosphate in the cytosol. isoheptadecanoyl-glycerol-3-phosphate O-acyltransferase (EC 2.3.1.15), encoded by peg.612 and peg.921.
- fa11coa + 1-isoheptadecanoyl-sn-glycerol 3-phosphate -> CoA + 1,2-diisoheptadecanoyl-sn-glycerol 3-phosphate in the cytosol. isoheptadecanoyl-1-acylglycerol-3-phosphate O-acyltransferase (EC 2.3.1.51), encoded by peg.878.
- CTP + 1,2-diisoheptadecanoyl-sn-glycerol 3-phosphate <-> PPi + CDP-1,2-diisoheptadecanoylglycerol in the cytosol. isoheptadecanoyl-phosphatidate cytidylyltransferase (EC 2.7.7.41), encoded by peg.169.
- L-Serine + CDP-1,2-diisoheptadecanoylglycerol -> CMP + H+ + Diisoheptadecanoylphosphatidylserine in the cytosol. isoheptadecanoyl-CDPdiacylglycerol-serine O-phosphatidyltransferase (EC 2.7.8.8), encoded by peg.460.
- 2 H+ + Diisoheptadecanoylphosphatidylserine <-> CO2 + Diisoheptadecanoylphosphatidylethanolamine in the cytosol. isoheptadecanoyl-phosphatidylserine decarboxylase (EC 4.1.1.65), encoded by peg.493.
- Glycerol-3-phosphate + CDP-1,2-diisoheptadecanoylglycerol <-> CMP + Diisoheptadecanoylphosphatidylglycerophosphate in the cytosol. isoheptadecanoyl-CDPdiacylglycerol:sn-glycerol-3-phosphate 3-phosphatidyltransferase (EC 2.7.8.5), encoded by INITIAL GAP FILLING.
- H2O + Diisoheptadecanoylphosphatidylglycerophosphate -> Phosphate + H+ + Diisoheptadecanoylphosphatidylglycerol in the cytosol. isoheptadecanoyl-Phosphatidylglycerophosphate phosphohydrolase (EC 3.1.3.27), encoded by peg.430.
- CoA + Octodecanoyl-ACP <-> strcoa + ACP in the cytosol. stearyl-ACP:[acyl-carrier-protein] transferase (EC 2.3.1.3), encoded by peg.126.
- strcoa + 1-octadecanoyl-sn-glycerol 3-phosphate -> CoA + 1,2-dioctadecanoyl-sn-glycerol 3-phosphate in the cytosol. stearoyl-1-acylglycerol-3-phosphate O-acyltransferase (EC 2.3.1.51), encoded by peg.878.
- CTP + 1,2-dioctadecanoyl-sn-glycerol 3-phosphate <-> PPi + CDP-1,2-dioctadecanoylglycerol in the cytosol. CDP-diacylglycerol synthetase (n-C18:0) (EC 2.7.7.41), encoded by peg.169.
- L-Serine + CDP-1,2-dioctadecanoylglycerol -> CMP + H+ + phosphatidylserine dioctadecanoyl in the cytosol. Phosphatidylserine syntase (n-C18:0) (EC 2.7.8.8), encoded by peg.460.
- 2 H+ + phosphatidylserine dioctadecanoyl <-> CO2 + phosphatidylethanolamine dioctadecanoyl in the cytosol. Phosphatidylserine decarboxylase (n-C18:0) (EC 4.1.1.65), encoded by peg.493.
- Glycerol-3-phosphate + CDP-1,2-dioctadecanoylglycerol <-> CMP + Phosphatidylglycerophosphate dioctadecanoyl in the cytosol. Phosphatidylglycerol synthase (n-C18:0) (EC 2.7.8.5), encoded by GAP FILLING.
- H2O + Phosphatidylglycerophosphate dioctadecanoyl -> Phosphate + H+ + Phosphatidylglycerol dioctadecanoyl in the cytosol. phosphatidylglycerol phosphate phosphatase (n-C18:0) (EC 3.1.3.27), encoded by peg.430.
- Glycerol-3-phosphate + strcoa -> CoA + 1-octadecanoyl-sn-glycerol 3-phosphate in the cytosol. stearoyl-glycerol-3-phosphate O-acyltransferase (EC 2.3.1.15), encoded by peg.612 and peg.921.
- Octadecanoyl-ACP + 1-octadecanoyl-sn-glycerol 3-phosphate -> ACP + 1,2-dioctadecanoyl-sn-glycerol 3-phosphate in the cytosol. 1-octadecanoyl-sn-glycerol 3-phosphate O-acyltransferase (n-C18:0) (EC 2.3.1.51), encoded by peg.878.
- NADPH + H+ + 4-methyl-3-oxo-hexanoyl-ACP <-> NADP + 4-methyl-3-hydroxy-hexanoyl-ACP in the cytosol. 4-methyl-3-oxo-hexanoyl-ACP:NADP+ oxidoreductase (EC 1.1.1.0), encoded by peg.352.
- 4-methyl-3-hydroxy-hexanoyl-ACP <-> H2O + 4-methyl-trans-hex-2-enoyl-ACP in the cytosol. 4-methyl-3-hydroxy-hexanoyl-ACP hydro-lyase (EC 4.2.1.0), encoded by peg.783.
- NADH + H+ + 4-methyl-trans-hex-2-enoyl-ACP -> NAD + 4-methyl-hexanoyl-ACP in the cytosol. 4-methyl-trans-hex-2-enoyl-ACP:NAD+ oxidoreductase (A-specific) (EC 1.3.1.0), encoded by peg.394.
- H+ + Malonyl-acyl-carrierprotein- + 4-methyl-hexanoyl-ACP -> CO2 + ACP + 6-methyl-3-oxo-octanoyl-ACP in the cytosol. 4-methyl-hexanoyl-ACP:malonyl-[acyl-carrier-protein] C-acyltransferase (decarboxylating) (EC 2.3.1.0), encoded by peg.141 and peg.611.
- NADPH + H+ + 6-methyl-3-oxo-octanoyl-ACP <-> NADP + 6-methyl-3-hydroxy-octanoyl-ACP in the cytosol. 6-methyl-3-oxo-octanoyl-ACP:NADP+ oxidoreductase (EC 1.1.1.0), encoded by peg.352.
- 6-methyl-3-hydroxy-octanoyl-ACP <-> H2O + 6-methyl-trans-oct-2-enoyl-ACP in the cytosol. 6-methyl-3-hydroxy-octanoyl-ACP hydro-lyase (EC 4.2.1.0), encoded by peg.783.
- NADH + H+ + 6-methyl-trans-oct-2-enoyl-ACP -> NAD + 6-methyl-octanoyl-ACP in the cytosol. 6-methyl-trans-oct-2-enoyl-ACP:NAD+ oxidoreductase (A-specific) (EC 1.3.1.0), encoded by peg.394.
- H+ + Malonyl-acyl-carrierprotein- + 6-methyl-octanoyl-ACP -> CO2 + ACP + 8-methyl-3-oxo-decanoyl-ACP in the cytosol. 6-methyl-octanoyl-ACP:malonyl-[acyl-carrier-protein] C-acyltransferase (decarboxylating) (EC 2.3.1.0), encoded by peg.141 and peg.611.
- NADPH + H+ + 8-methyl-3-oxo-decanoyl-ACP <-> NADP + 8-methyl-3-hydroxy-decanoyl-ACP in the cytosol. 8-methyl-3-oxo-decanoyl-ACP:NADP+ oxidoreductase (EC 1.1.1.0), encoded by peg.352.
- 8-methyl-3-hydroxy-decanoyl-ACP <-> H2O + 8-methyl-trans-dec-2-enoyl-ACP in the cytosol. 8-methyl-3-hydroxy-decanoyl-ACP hydro-lyase (EC 4.2.1.0), encoded by peg.783.
- NADH + H+ + 8-methyl-trans-dec-2-enoyl-ACP -> NAD + 8-methyl-decanoyl-ACP in the cytosol. 8-methyl-trans-dec-2-enoyl-ACP:NAD+ oxidoreductase (A-specific) (EC 1.3.1.0), encoded by peg.394.
- H+ + Malonyl-acyl-carrierprotein- + 8-methyl-decanoyl-ACP -> CO2 + ACP + 10-methyl-3-oxo-dodecanoyl-ACP in the cytosol. 8-methyl-decanoyl-ACP:malonyl-[acyl-carrier-protein] C-acyltransferase (decarboxylating) (EC 2.3.1.0), encoded by peg.141 and peg.611.
- NADPH + H+ + 10-methyl-3-oxo-dodecanoyl-ACP <-> NADP + 10-methyl-3-hydroxy-dodecanoyl-ACP in the cytosol. 10-methyl-3-oxo-dodecanoyl-ACP:NADP+ oxidoreductase (EC 1.1.1.0), encoded by peg.352.
- 10-methyl-3-hydroxy-dodecanoyl-ACP <-> H2O + 10-methyl-trans-dodec-2-enoyl-ACP in the cytosol. 10-methyl-3-hydroxy-dodecanoyl-ACP hydro-lyase (EC 4.2.1.0), encoded by peg.783.
- NADH + H+ + 10-methyl-trans-dodec-2-enoyl-ACP -> NAD + 10-methyl-dodecanoyl-ACP in the cytosol. 10-methyl-trans-dodec-2-enoyl-ACP:NAD+ oxidoreductase (A-specific) (EC 1.3.1.0), encoded by peg.394.
- H+ + Malonyl-acyl-carrierprotein- + 10-methyl-dodecanoyl-ACP -> CO2 + ACP + 12-methyl-3-oxo-tetra-decanoyl-ACP in the cytosol. 10-methyl-dodecanoyl-ACP:malonyl-[acyl-carrier-protein] C-acyltransferase (decarboxylating) (EC 2.3.1.0), encoded by peg.141 and peg.611.
- NADPH + H+ + 12-methyl-3-oxo-tetra-decanoyl-ACP <-> NADP + 12-methyl-3-hydroxy-tetra-decanoyl-ACP in the cytosol. 12-methyl-3-oxo-tetra-decanoyl-ACP:NADP+ oxidoreductase (EC 1.1.1.0), encoded by peg.352.
- 12-methyl-3-hydroxy-tetra-decanoyl-ACP <-> H2O + 12-methyl-trans-tetra-dec-2-enoyl-ACP in the cytosol. 12-methyl-3-hydroxy-tetra-decanoyl-ACP hydro-lyase (EC 4.2.1.0), encoded by peg.783.
- NADH + H+ + 12-methyl-trans-tetra-dec-2-enoyl-ACP -> NAD + 12-methyl-tetra-decanoyl-ACP in the cytosol. 12-methyl-trans-tetra-dec-2-enoyl-ACP:NAD+ oxidoreductase (A-specific) (EC 1.3.1.0), encoded by peg.394.
- H+ + Malonyl-acyl-carrierprotein- + 12-methyl-tetra-decanoyl-ACP -> CO2 + ACP + 14-methyl-3-oxo-hexa-decanoyl-ACP in the cytosol. 12-methyl-tetra-decanoyl-ACP:malonyl-[acyl-carrier-protein] C-acyltransferase (decarboxylating) (EC 2.3.1.0), encoded by peg.141 and peg.611.
- NADPH + H+ + 14-methyl-3-oxo-hexa-decanoyl-ACP <-> NADP + 14-methyl-3-hydroxy-hexa-decanoyl-ACP in the cytosol. 14-methyl-3-oxo-hexa-decanoyl-ACP:NADP+ oxidoreductase (EC 1.1.1.0), encoded by peg.352.
- 14-methyl-3-hydroxy-hexa-decanoyl-ACP <-> H2O + 14-methyl-trans-hexa-dec-2-enoyl-ACP in the cytosol. 14-methyl-3-hydroxy-hexa-decanoyl-ACP hydro-lyase (EC 4.2.1.0), encoded by peg.783.
- NADH + H+ + 14-methyl-trans-hexa-dec-2-enoyl-ACP -> NAD + 14-methyl-hexa-decanoyl-ACP in the cytosol. 14-methyl-trans-hexa-dec-2-enoyl-ACP:NAD+ oxidoreductase (A-specific) (EC 1.3.1.0), encoded by peg.394.
- CTP + 1,2-ditetradecanoyl-sn-glycerol 3-phosphate <-> PPi + CDP-1,2-ditetradecanoylglycerol in the cytosol. CDP-diacylglycerol synthetase (n-C14:0) (EC 2.7.7.41), encoded by peg.169.
- L-Serine + CDP-1,2-ditetradecanoylglycerol -> CMP + H+ + phosphatidylserine ditetradecanoyl in the cytosol. Phosphatidylserine syntase (n-C14:0) (EC 2.7.8.8), encoded by peg.460.
- 2 H+ + phosphatidylserine ditetradecanoyl <-> CO2 + phosphatidylethanolamine ditetradecanoyl in the cytosol. Phosphatidylserine decarboxylase (n-C14:0) (EC 4.1.1.65), encoded by peg.493.
- Myristoyl-CoA + 1-tetradecanoyl-sn-glycerol 3-phosphate -> CoA + 1,2-ditetradecanoyl-sn-glycerol 3-phosphate in the cytosol. myristoyl-1-acylglycerol-3-phosphate O-acyltransferase (EC 2.3.1.51), encoded by peg.878.
- NADPH + H+ + 4-methyl-3-oxo-pentanoyl-ACP <-> NADP + 4-methyl-3-hydroxy-pentanoyl-ACP in the cytosol. 4-methyl-3-oxo-pentanoyl-ACP:NADP+ oxidoreductase (EC 1.1.1.0), encoded by peg.352.
- 4-methyl-3-hydroxy-pentanoyl-ACP <-> H2O + 4-methyl-trans-pent-2-enoyl-ACP in the cytosol. 4-methyl-3-hydroxy-pentanoyl-ACP hydro-lyase (EC 4.2.1.0), encoded by peg.783.
- NADH + H+ + 4-methyl-trans-pent-2-enoyl-ACP -> NAD + 4-methyl-pentanoyl-ACP in the cytosol. 4-methyl-trans-pent-2-enoyl-ACP:NAD+ oxidoreductase (A-specific) (EC 1.3.1.0), encoded by peg.394.
- H+ + Malonyl-acyl-carrierprotein- + 4-methyl-pentanoyl-ACP -> CO2 + ACP + 6-methyl-3-oxo-heptanoyl-ACP in the cytosol. 4-methyl-pentanoyl-ACP:malonyl-[acyl-carrier-protein] C-acyltransferase (decarboxylating) (EC 2.3.1.0), encoded by peg.141 and peg.611.
- NADPH + H+ + 6-methyl-3-oxo-heptanoyl-ACP <-> NADP + 6-methyl-3-hydroxy-heptanoyl-ACP in the cytosol. 6-methyl-3-oxo-heptanoyl-ACP:NADP+ oxidoreductase (EC 1.1.1.0), encoded by peg.352.
- 6-methyl-3-hydroxy-heptanoyl-ACP <-> H2O + 6-methyl-trans-hept-2-enoyl-ACP in the cytosol. 6-methyl-3-hydroxy-heptanoyl-ACP hydro-lyase (EC 4.2.1.0), encoded by peg.783.
- NADH + H+ + 6-methyl-trans-hept-2-enoyl-ACP -> NAD + 6-methyl-heptanoyl-ACP in the cytosol. 6-methyl-trans-hept-2-enoyl-ACP:NAD+ oxidoreductase (A-specific) (EC 1.3.1.0), encoded by peg.394.
- H+ + Malonyl-acyl-carrierprotein- + 6-methyl-heptanoyl-ACP -> CO2 + ACP + 8-methyl-3-oxo-nonanoyl-ACP in the cytosol. 6-methyl-heptanoyl-ACP:malonyl-[acyl-carrier-protein] C-acyltransferase (decarboxylating) (EC 2.3.1.0), encoded by peg.141 and peg.611.
- NADPH + H+ + 8-methyl-3-oxo-nonanoyl-ACP <-> NADP + 8-methyl-3-hydroxy-nonanoyl-ACP in the cytosol. 8-methyl-3-oxo-nonanoyl-ACP:NADP+ oxidoreductase (EC 1.1.1.0), encoded by peg.352.
- 8-methyl-3-hydroxy-nonanoyl-ACP <-> H2O + 8-methyl-trans-non-2-enoyl-ACP in the cytosol. 8-methyl-3-hydroxy-nonanoyl-ACP hydro-lyase (EC 4.2.1.0), encoded by peg.783.
- NADH + H+ + 8-methyl-trans-non-2-enoyl-ACP -> NAD + 8-methyl-nonanoyl-ACP in the cytosol. 8-methyl-trans-non-2-enoyl-ACP:NAD+ oxidoreductase (A-specific) (EC 1.3.1.0), encoded by peg.394.
- H+ + Malonyl-acyl-carrierprotein- + 8-methyl-nonanoyl-ACP -> CO2 + ACP + 10-methyl-3-oxo-undecanoyl-ACP in the cytosol. 8-methyl-nonanoyl-ACP:malonyl-[acyl-carrier-protein] C-acyltransferase (decarboxylating) (EC 2.3.1.0), encoded by peg.141 and peg.611.
- NADPH + H+ + 10-methyl-3-oxo-undecanoyl-ACP <-> NADP + 10-methyl-3-hydroxy-undecanoyl-ACP in the cytosol. 10-methyl-3-oxo-undecanoyl-ACP:NADP+ oxidoreductase (EC 1.1.1.0), encoded by peg.352.
- 10-methyl-3-hydroxy-undecanoyl-ACP <-> H2O + 10-methyl-trans-undec-2-enoyl-ACP in the cytosol. 10-methyl-3-hydroxy-undecanoyl-ACP hydro-lyase (EC 4.2.1.0), encoded by peg.783.
- NADH + H+ + 10-methyl-trans-undec-2-enoyl-ACP -> NAD + 10-methyl-undecanoyl-ACP in the cytosol. 10-methyl-trans-undec-2-enoyl-ACP:NAD+ oxidoreductase (A-specific) (EC 1.3.1.0), encoded by peg.394.
- H+ + Malonyl-acyl-carrierprotein- + 10-methyl-undecanoyl-ACP -> CO2 + ACP + 12-methyl-3-oxo-tridecanoyl-ACP in the cytosol. 10-methyl-undecanoyl-ACP:malonyl-[acyl-carrier-protein] C-acyltransferase (decarboxylating) (EC 2.3.1.0), encoded by peg.141 and peg.611.
- NADPH + H+ + 12-methyl-3-oxo-tridecanoyl-ACP <-> NADP + 12-methyl-3-hydroxy-tridecanoyl-ACP in the cytosol. 12-methyl-3-oxo-tridecanoyl-ACP:NADP+ oxidoreductase (EC 1.1.1.0), encoded by peg.352.
- 12-methyl-3-hydroxy-tridecanoyl-ACP <-> H2O + 12-methyl-trans-tridec-2-enoyl-ACP in the cytosol. 12-methyl-3-hydroxy-tridecanoyl-ACP hydro-lyase (EC 4.2.1.0), encoded by peg.783.
- NADH + H+ + 12-methyl-trans-tridec-2-enoyl-ACP -> NAD + 12-methyl-tridecanoyl-ACP in the cytosol. 12-methyl-trans-tridec-2-enoyl-ACP:NAD+ oxidoreductase (A-specific) (EC 1.3.1.0), encoded by peg.394.
- H+ + Malonyl-acyl-carrierprotein- + 12-methyl-tridecanoyl-ACP -> CO2 + ACP + 14-methyl-3-oxo-pentadecanoyl-ACP in the cytosol. 12-methyl-tridecanoyl-ACP:malonyl-[acyl-carrier-protein] C-acyltransferase (decarboxylating) (EC 2.3.1.0), encoded by peg.141 and peg.611.
- NADPH + H+ + 14-methyl-3-oxo-pentadecanoyl-ACP <-> NADP + 14-methyl-3-hydroxy-pentadecanoyl-ACP in the cytosol. 14-methyl-3-oxo-pentadecanoyl-ACP:NADP+ oxidoreductase (EC 1.1.1.0), encoded by peg.352.
- 14-methyl-3-hydroxy-pentadecanoyl-ACP <-> H2O + 14-methyl-trans-pentadec-2-enoyl-ACP in the cytosol. 14-methyl-3-hydroxy-pentadecanoyl-ACP hydro-lyase (EC 4.2.1.0), encoded by peg.783.
- NADH + H+ + 14-methyl-trans-pentadec-2-enoyl-ACP -> NAD + 14-methyl-pentadecanoyl-ACP in the cytosol. 14-methyl-trans-pentadec-2-enoyl-ACP:NAD+ oxidoreductase (A-specific) (EC 1.3.1.0), encoded by peg.394.
- NADPH + H+ + 5-methyl-3-oxo-hexanoyl-ACP <-> NADP + 5-methyl-3-hydroxy-hexanoyl-ACP in the cytosol. 5-methyl-3-oxo-hexanoyl-ACP:NADP+ oxidoreductase (EC 1.1.1.0), encoded by peg.352.
- 5-methyl-3-hydroxy-hexanoyl-ACP <-> H2O + 5-methyl-trans-hex-2-enoyl-ACP in the cytosol. 5-methyl-3-hydroxy-hexanoyl-ACP hydro-lyase (EC 4.2.1.0), encoded by peg.783.
- NADH + H+ + 5-methyl-trans-hex-2-enoyl-ACP -> NAD + 5-methyl-hexanoyl-ACP in the cytosol. 5-methyl-trans-hex-2-enoyl-ACP:NAD+ oxidoreductase (A-specific) (EC 1.3.1.0), encoded by peg.394.
- H+ + Malonyl-acyl-carrierprotein- + 5-methyl-hexanoyl-ACP -> CO2 + ACP + 7-methyl-3-oxo-octanoyl-ACP in the cytosol. 5-methyl-hexanoyl-ACP:malonyl-[acyl-carrier-protein] C-acyltransferase (decarboxylating) (EC 2.3.1.0), encoded by peg.141 and peg.611.
- NADPH + H+ + 7-methyl-3-oxo-octanoyl-ACP <-> NADP + 7-methyl-3-hydroxy-octanoyl-ACP in the cytosol. 7-methyl-3-oxo-octanoyl-ACP:NADP+ oxidoreductase (EC 1.1.1.0), encoded by peg.352.
- 7-methyl-3-hydroxy-octanoyl-ACP <-> H2O + 7-methyl-trans-oct-2-enoyl-ACP in the cytosol. 7-methyl-3-hydroxy-octanoyl-ACP hydro-lyase (EC 4.2.1.0), encoded by peg.783.
- NADH + H+ + 7-methyl-trans-oct-2-enoyl-ACP -> NAD + 7-methyl-octanoyl-ACP in the cytosol. 7-methyl-trans-oct-2-enoyl-ACP:NAD+ oxidoreductase (A-specific) (EC 1.3.1.0), encoded by peg.394.
- H+ + Malonyl-acyl-carrierprotein- + 7-methyl-octanoyl-ACP -> CO2 + ACP + 9-methyl-3-oxo-decanoyl-ACP in the cytosol. 7-methyl-octanoyl-ACP:malonyl-[acyl-carrier-protein] C-acyltransferase (decarboxylating) (EC 2.3.1.0), encoded by peg.141 and peg.611.
- NADPH + H+ + 9-methyl-3-oxo-decanoyl-ACP <-> NADP + 9-methyl-3-hydroxy-decanoyl-ACP in the cytosol. 9-methyl-3-oxo-decanoyl-ACP:NADP+ oxidoreductase (EC 1.1.1.0), encoded by peg.352.
- 9-methyl-3-hydroxy-decanoyl-ACP <-> H2O + 9-methyl-trans-dec-2-enoyl-ACP in the cytosol. 9-methyl-3-hydroxy-decanoyl-ACP hydro-lyase (EC 4.2.1.0), encoded by peg.783.
- NADH + H+ + 9-methyl-trans-dec-2-enoyl-ACP -> NAD + 9-methyl-decanoyl-ACP in the cytosol. 9-methyl-trans-dec-2-enoyl-ACP:NAD+ oxidoreductase (A-specific) (EC 1.3.1.0), encoded by peg.394.
- H+ + Malonyl-acyl-carrierprotein- + 9-methyl-decanoyl-ACP -> CO2 + ACP + 11-methyl-3-oxo-dodecanoyl-ACP in the cytosol. 9-methyl-decanoyl-ACP:malonyl-[acyl-carrier-protein] C-acyltransferase (decarboxylating) (EC 2.3.1.0), encoded by peg.141 and peg.611.
- NADPH + H+ + 11-methyl-3-oxo-dodecanoyl-ACP <-> NADP + 11-methyl-3-hydroxy-dodecanoyl-ACP in the cytosol. 11-methyl-3-oxo-dodecanoyl-ACP:NADP+ oxidoreductase (EC 1.1.1.0), encoded by peg.352.
- 11-methyl-3-hydroxy-dodecanoyl-ACP <-> H2O + 11-methyl-trans-dodec-2-enoyl-ACP in the cytosol. 11-methyl-3-hydroxy-dodecanoyl-ACP hydro-lyase (EC 4.2.1.0), encoded by peg.783.
- NADH + H+ + 11-methyl-trans-dodec-2-enoyl-ACP -> NAD + 11-methyl-dodecanoyl-ACP in the cytosol. 11-methyl-trans-dodec-2-enoyl-ACP:NAD+ oxidoreductase (A-specific) (EC 1.3.1.0), encoded by peg.394.
- H+ + Malonyl-acyl-carrierprotein- + 11-methyl-dodecanoyl-ACP -> CO2 + ACP + 13-methyl-3-oxo-tetra-decanoyl-ACP in the cytosol. 11-methyl-dodecanoyl-ACP:malonyl-[acyl-carrier-protein] C-acyltransferase (decarboxylating) (EC 2.3.1.0), encoded by peg.141 and peg.611.
- NADPH + H+ + 13-methyl-3-oxo-tetra-decanoyl-ACP <-> NADP + 13-methyl-3-hydroxy-tetra-decanoyl-ACP in the cytosol. 13-methyl-3-oxo-tetra-decanoyl-ACP:NADP+ oxidoreductase (EC 1.1.1.0), encoded by peg.352.
- 13-methyl-3-hydroxy-tetra-decanoyl-ACP <-> H2O + 13-methyl-trans-tetra-dec-2-enoyl-ACP in the cytosol. 13-methyl-3-hydroxy-tetra-decanoyl-ACP hydro-lyase (EC 4.2.1.0), encoded by peg.783.
- NADH + H+ + 13-methyl-trans-tetra-dec-2-enoyl-ACP -> NAD + 13-methyl-tetra-decanoyl-ACP in the cytosol. 13-methyl-trans-tetra-dec-2-enoyl-ACP:NAD+ oxidoreductase (A-specific) (EC 1.3.1.0), encoded by peg.394.
- H+ + Malonyl-acyl-carrierprotein- + 13-methyl-tetra-decanoyl-ACP -> CO2 + ACP + 15-methyl-3-oxo-hexa-decanoyl-ACP in the cytosol. 13-methyl-tetra-decanoyl-ACP:malonyl-[acyl-carrier-protein] C-acyltransferase (decarboxylating) (EC 2.3.1.0), encoded by peg.141 and peg.611.
- NADPH + H+ + 15-methyl-3-oxo-hexa-decanoyl-ACP <-> NADP + 15-methyl-3-hydroxy-hexa-decanoyl-ACP in the cytosol. 15-methyl-3-oxo-hexa-decanoyl-ACP:NADP+ oxidoreductase (EC 1.1.1.0), encoded by peg.352.
- 15-methyl-3-hydroxy-hexa-decanoyl-ACP <-> H2O + 15-methyl-trans-hexa-dec-2-enoyl-ACP in the cytosol. 15-methyl-3-hydroxy-hexa-decanoyl-ACP hydro-lyase (EC 4.2.1.0), encoded by peg.783.
- NADH + H+ + 15-methyl-trans-hexa-dec-2-enoyl-ACP -> NAD + 15-methyl-hexa-decanoyl-ACP in the cytosol. 15-methyl-trans-hexa-dec-2-enoyl-ACP:NAD+ oxidoreductase (A-specific) (EC 1.3.1.0), encoded by peg.394.
- L-Aspartate + Carbamoylphosphate -> Phosphate + 2 H+ + N-Carbamoyl-L-aspartate in the cytosol. Carbamoyl-phosphate:L-aspartate carbamoyltransferase (EC 2.1.3.2), encoded by peg.474.
- H2O + S-Dihydroorotate <-> H+ + N-Carbamoyl-L-aspartate in the cytosol. (S)-Dihydroorotate amidohydrolase (EC 3.5.2.3), encoded by peg.674.
- ATP + NH3 + L-Aspartate -> PPi + AMP + L-Asparagine in the cytosol. L-Aspartate:ammonia ligase (AMP-forming) (EC 6.3.1.1), encoded by GAP FILLING.
- L-Aspartate + H+ -> CO2 + beta-Alanine in the cytosol. L-Aspartate 1-carboxy-lyase (EC 4.1.1.11), encoded by GAP FILLING.
- NADP + L-Aspartate -> NADPH + 2 H+ + Iminoaspartate in the cytosol. L-aspartate:NADP+ oxidoreductase (deaminating) (EC 1.4.1.21), encoded by GAP FILLING.
- H2O + L-Cysteine -> NH3 + Pyruvate + H2S in the cytosol. L-Cysteine L-homocysteine-lyase (deaminating) (EC 4.4.1.1), encoded by peg.375.
- H2O + 2 ATP + L-Glutamine + H2CO3 -> 2 ADP + Phosphate + L-Glutamate + H+ + Carbamoylphosphate in the cytosol. Carbon-dioxide:L-glutamine amido-ligase (ADP-forming, (EC 6.3.5.5), encoded by peg.422 and peg.670.
- L-Glutamine + Glyceraldehyde3-phosphate + D-Ribulose5-phosphate -> 3 H2O + Phosphate + Pyridoxal phosphate + L-Glutamate + 2 H+ in the cytosol. rxn05144, encoded by GAP FILLING.
- O2 + L-Phenylalanine + Tetrahydrobiopterin -> H2O + L-Tyrosine + Dihydrobiopterin in the cytosol. L-Phenylalanine,tetrahydrobiopterin:oxygen oxidoreductase (EC 1.14.16.1), encoded by GAP FILLING.
- NADPH + H+ + Dihydrobiopterin <-> NADP + Tetrahydrobiopterin in the cytosol. NADPH:6,7-dihydropteridine oxidoreductase (EC 1.5.1.34), encoded by GAP FILLING.
- L-Phenylalanine [extracellular] + H+ [extracellular] <-> L-Phenylalanine [cytosol] + H+ [cytosol]. PHEt6 (EC 2.A.3.1.-), encoded by GAP FILLING.
- NAD + L-Threonine <-> NADH + H+ + L-2-Amino-acetoacetate in the cytosol. L-Threonine:NAD+ oxidoreductase (EC 1.1.1.103), encoded by GAP FILLING.
- H+ + L-2-Amino-acetoacetate -> CO2 + Aminoacetone in the cytosol. L-2-amino-3-oxobutanoate decarboxylation (spontaneous), spontaneous (no gene).
- H2O [cytosol] + ATP [cytosol] + L-Methionine S-oxide [extracellular] -> ADP [cytosol] + Phosphate [cytosol] + H+ [cytosol] + L-Methionine S-oxide [cytosol]. L-methionine S-oxide transport via ABC system, encoded by peg.859.
- FADH2 + Ubiquinone-8 -> FAD + Ubiquinol-8 in the cytosol. succinate dehyrdogenase, encoded by (peg.240 and peg.241) or peg.380.
- Glycerol-3-phosphate + Tetradecenoyl-ACP -> ACP + 1-tetradec-7-enoyl-sn-glycerol 3-phosphate in the cytosol. glycerol-3-phosphate acyltransferase (C14:1) (EC 2.3.1.15), encoded by peg.612 and peg.921.
- Tetradecenoyl-ACP + 1-tetradec-7-enoyl-sn-glycerol 3-phosphate -> ACP + 1,2-ditetradec-7-enoyl-sn-glycerol 3-phosphate in the cytosol. 1-tetradec-7-enoyl-sn-glycerol 3-phosphate O-acyltransferase (n-C14:1) (EC 2.3.1.51), encoded by peg.878.
- CTP + 1,2-ditetradec-7-enoyl-sn-glycerol 3-phosphate <-> PPi + CDP-1,2-ditetradec-7-enoylglycerol in the cytosol. CDP-diacylglycerol synthetase (n-C14:1) (EC 2.7.7.41), encoded by peg.169.
- L-Serine + CDP-1,2-ditetradec-7-enoylglycerol -> CMP + H+ + phosphatidylserine ditetradec-7-enoyl in the cytosol. Phosphatidylserine syntase (n-C14:1) (EC 2.7.8.8), encoded by peg.460.
- 2 H+ + phosphatidylserine ditetradec-7-enoyl <-> CO2 + phosphatidylethanolamine ditetradec-7-enoyl in the cytosol. Phosphatidylserine decarboxylase (n-C14:1) (EC 4.1.1.65), encoded by peg.493.
- Glycerol-3-phosphate + Dodecanoyl-ACP -> ACP + 1-dodecanoyl-sn-glycerol 3-phosphate in the cytosol. glycerol-3-phosphate acyltransferase (C12:0) (EC 2.3.1.15), encoded by peg.612 and peg.921.
- Dodecanoyl-ACP + 1-dodecanoyl-sn-glycerol 3-phosphate -> ACP + 1,2-didodecanoyl-sn-glycerol 3-phosphate in the cytosol. 1-tetradecanoyl-sn-glycerol 3-phosphate O-acyltransferase (n-C12:0) (EC 2.3.1.51), encoded by peg.878.
- CTP + 1,2-didodecanoyl-sn-glycerol 3-phosphate <-> PPi + CDP-1,2-didodecanoylglycerol in the cytosol. CDP-diacylglycerol synthetase (n-C12:0) (EC 2.7.7.41), encoded by peg.169.
- L-Serine + CDP-1,2-didodecanoylglycerol -> CMP + H+ + phosphatidylserine didodecanoyl in the cytosol. Phosphatidylserine syntase (n-C12:0) (EC 2.7.8.8), encoded by peg.460.
- 2 H+ + phosphatidylserine didodecanoyl <-> CO2 + phosphatidylethanolamine didodecanoyl in the cytosol. Phosphatidylserine decarboxylase (n-C12:0) (EC 4.1.1.65), encoded by peg.493.
- (S)-Hydroxyhexanoyl-CoA <-> H2O + (2E)-Hexenoyl-CoA in the cytosol. (S)-Hydroxyhexanoyl-CoA hydro-lyase (EC 4.2.1.17), encoded by peg.31.
- H2O + Heme + Farnesyldiphosphate <-> PPi + hemeO in the cytosol. Heme O synthase (EC 2.5.1.-), encoded by peg.721.
- NAD + (S)-3-Hydroxyhexadecanoyl-CoA <-> NADH + H+ + 3-Oxopalmitoyl-CoA in the cytosol. (S)-3-Hydroxyhexadecanoyl-CoA:NAD+ oxidoreductase (EC 1.1.1.35), encoded by peg.31.
- Glycerol-3-phosphate + Hexadecenoyl-ACP -> ACP + 1-hexadec-9-enoyl-sn-glycerol 3-phosphate in the cytosol. glycerol-3-phosphate acyltransferase (C16:1) (EC 2.3.1.15), encoded by peg.612 and peg.921.
- Hexadecenoyl-ACP + 1-hexadec-9-enoyl-sn-glycerol 3-phosphate -> ACP + 1,2-dihexadec-9-enoyl-sn-glycerol 3-phosphate in the cytosol. 1-hexadec-7-enoyl-sn-glycerol 3-phosphate O-acyltransferase (n-C16:1) (EC 2.3.1.51), encoded by peg.878.
- CTP + 1,2-dihexadec-9-enoyl-sn-glycerol 3-phosphate <-> PPi + CDP-1,2-dihexadec-9-enoylglycerol in the cytosol. CDP-diacylglycerol synthetase (n-C16:1) (EC 2.7.7.41), encoded by peg.169.
- L-Serine + CDP-1,2-dihexadec-9-enoylglycerol -> CMP + H+ + phosphatidylserine dihexadec-9-enoyl in the cytosol. Phosphatidylserine syntase (n-C16:1) (EC 2.7.8.8), encoded by peg.460.
- 2 H+ + phosphatidylserine dihexadec-9-enoyl <-> CO2 + phosphatidylethanolamine dihexadec-9enoyl in the cytosol. Phosphatidylserine decarboxylase (n-C16:1) (EC 4.1.1.65), encoded by peg.493.